# Cardiolipin Biosynthesis CL(18:0/22:5(4Z,7Z,10Z,13Z,16Z)/20:3(11Z,14Z,17Z)/20:4(5Z,8Z,11Z,14Z)) (SMP0213418)

Organism: Homo sapiens
Category: Metabolite Pathway / Metabolic

## Description
Cardiolipin (CL) is an important component of the inner mitochondrial membrane where it constitutes about 20% of the total lipid composition. It is essential for the optimal function of numerous enzymes that are involved in mitochondrial energy metabolism (Wikipedia). Cardiolipin biosynthesis occurs mainly in the mitochondria, but there also exists an alternative synthesis route for CDP-diacylglycerol that takes place in the endoplasmic reticulum. This second route may supplement this pathway. All membrane-localized enzymes are coloured dark green in the image. First, dihydroxyacetone phosphate (or glycerone phosphate) from glycolysis is used by the cytosolic enzyme glycerol-3-phosphate dehydrogenase [NAD(+)] to synthesize sn-glycerol 3-phosphate. Second, the mitochondrial outer membrane enzyme glycerol-3-phosphate acyltransferase esterifies an acyl-group to the sn-1 position of sn-glycerol 3-phosphate to form 1-acyl-sn-glycerol 3-phosphate (lysophosphatidic acid or LPA). Third, the enzyme 1-acyl-sn-glycerol-3-phosphate acyltransferase converts LPA into phosphatidic acid (PA or 1,2-diacyl-sn-glycerol 3-phosphate) by esterifying an acyl-group to the sn-2 position of the glycerol backbone. PA is then transferred to the inner mitochondrial membrane to continue cardiolipin synthesis. Fourth, magnesium-dependent phosphatidate cytidylyltransferase catalyzes the conversion of PA into CDP-diacylglycerol. Fifth, CDP-diacylglycerol--glycerol-3-phosphate 3-phosphatidyltransferase synthesizes phosphatidylglycerophosphate (PGP). Sixth, phosphatidylglycerophosphatase and protein-tyrosine phosphatase dephosphorylates PGP to form phosphatidylglycerol (PG). Last, cardiolipin synthase catalyzes the synthesis of cardiolipin by transferring a phosphatidyl group from a second CDP-diacylglycerol to PG. It requires a divalent metal cation cofactor.

## Proteins
Glycerol-3-phosphate dehydrogenase [NAD(+)], cytoplasmic (GPD1, P21695); 1-Acyl-sn-glycerol-3-phosphate acyltransferase epsilon (AGPAT5, Q9NUQ2); Phosphatidate cytidylyltransferase 2 (CDS2, O95674); CDP-diacylglycerol--glycerol-3-phosphate 3-phosphatidyltransferase, mitochondrial (PGS1, Q32NB8); Phosphatidylglycerophosphatase and protein-tyrosine phosphatase 1 (PTPMT1, Q8WUK0); Cardiolipin synthase (CRLS1, Q9UJA2); Glycerol-3-phosphate acyltransferase

## Genes in the diagram
GPAM

## Metabolites
CDP-DG(18:0/22:5(4Z,7Z,10Z,13Z,16Z)); Coenzyme A; Cytidine monophosphate; Cytidine triphosphate; Dihydroxyacetone phosphate; Glycerol 3-phosphate; Heptadecanoyl-CoA; Hydrogen Ion; LysoPA(18:0/0:0); NAD; NADH; Osbondoyl-CoA; PA(18:0/22:5(4Z,7Z,10Z,13Z,16Z)); PG(16:0/16:0); PGP(18:0/22:5(4Z,7Z,10Z,13Z,16Z)); Phosphate; Pyrophosphate; Water

## Reactions among these elements
1. Dihydroxyacetone phosphate + NADH => Glycerol 3-phosphate + NAD; catalyst: Glycerol-3-phosphate dehydrogenase [NAD(+)], cytoplasmic (GPD1)
2. LysoPA(18:0/0:0) + Osbondoyl-CoA => PA(18:0/22:5(4Z,7Z,10Z,13Z,16Z)) + Coenzyme A; catalyst: 1-Acyl-sn-glycerol-3-phosphate acyltransferase epsilon (AGPAT5)
3. Cytidine triphosphate + PA(18:0/22:5(4Z,7Z,10Z,13Z,16Z)) => Pyrophosphate + CDP-DG(18:0/22:5(4Z,7Z,10Z,13Z,16Z)); catalyst: Phosphatidate cytidylyltransferase 2 (CDS2)
4. CDP-DG(18:0/22:5(4Z,7Z,10Z,13Z,16Z)) + Glycerol 3-phosphate => PGP(18:0/22:5(4Z,7Z,10Z,13Z,16Z)) + Cytidine monophosphate; catalyst: CDP-diacylglycerol--glycerol-3-phosphate 3-phosphatidyltransferase, mitochondrial (PGS1)

## References
PMID 16678169, PMID 21173190, PMID 22409430, PMID 18238778, PMID 16460752, PMID 24549054, PMID 7772607, PMID 14702039, PMID 17974005